AGORA2 Lactobacillus iners LactinV 11V1 d: Glutamate metabolism
Organism: Lactobacillus iners LactinV 11V1 d
4 reactions and 4 genes.
Reactions are grouped by the subsystem they have in other AGORA2 strains.

reaction | equation | compartment | EC | gene rule | PMID
glutamate racemase | D-Glutamate <=> L-glutamate | cytoplasm | 5.1.1.3 | 879300.3.514.peg | -
ATP:L-glutamate 1-phosphotransferase | ATP + L-glutamate + H+ <=> ADP + L-Glutamyl 1-phosphate | cytoplasm | - | G6Z82_RS05025 or HMPREF9214_RS03910 | -
Glutamine Synthetase | ATP + L-glutamate + Ammonium => ADP + L-glutamine + H+ + phosphate | cytoplasm | 6.3.1.2 | 879300.3.77_18.peg | -
glutamate dehydrogenase (NADP) | L-glutamate + H2O + NADP+ <=> 2-Oxoglutarate + H+ + NADPH + Ammonium | cytoplasm | 1.4.1.4 | - | -

Genes: G6Z82_RS05025, HMPREF9214_RS03910, 879300.3.77_18.peg, 879300.3.514.peg